AGORA2 Enterococcus faecium VRE 13: Citric acid cycle
Organism: Enterococcus faecium VRE 13
8 reactions and 9 genes.

1. Citrate Lyase, EC 4.1.3.6
   Citrate => Acetate + Oxaloacetate  (cytosol)
   Genes: SMC_RS07840 or SMC_RS07835 or SMC_RS07845

2. Malate Dehydrogenase, EC 1.1.1.299, 1.1.1.37
   L-malate + NAD+ <=> H+ + NADH + Oxaloacetate  (cytosol)
   Genes: 1157474.3.1155_38.peg or 1157474.3.728_38.peg

3. phosphoenolpyruvate carboxykinase, EC 4.1.1.49
   ATP + Oxaloacetate <=> ADP + CO2 + Phosphoenolpyruvate  (cytosol)
   Genes: SMC_RS18405

4. malic enzyme (NAD), EC 1.1.1.38
   L-malate + NAD+ => CO2 + NADH + Pyruvate  (cytosol)
   Genes: SMC_RS15375

5. fumarate reductase, EC 1.3.99.1
   Fumarate + Menaquinol 8 => Menaquinone 8 + Succinate  (cytosol)
   Genes: 1157474.3.2275_22.peg

6. succinate dehydrogenase, EC 1.3.5.2
   FAD + Succinate <=> FADH2 + Fumarate  (cytosol)
   Genes: SMC_RS17540

7. fumarate reductase, EC 1.3.99.1
   2-Demethylmenaquinol 8 + Fumarate => 2-Demethylmenaquinone 8 + Succinate  (cytosol)
   Genes: 1157474.3.2275_22.peg

8. fumarate reductase, EC 1.3.99.1
   Fumarate + Ubiquinol-8 => Ubiquinone-8 + Succinate  (cytosol)